# Microbial metabolism in diverse environments - Streptococcus constellatus subsp. pharyngis C1050
KEGG pathway scg01120
Organism: Streptococcus constellatus subsp. pharyngis C1050 (Prokaryotes > Bacteria > Bacilli > Streptococcus)
The steps and any description are KEGG's general ones. This genome's genes are matched to them by orthology.
Class: Pathway map

[Pentose phosphate pathway (Pentose phosphate cycle) (module M00004, complete in this genome)]
1) beta-D-Glucose 6-phosphate <=> D-Glucono-1,5-lactone 6-phosphate. beta-D-Glucose 6-phosphate + NADP+ <=> D-Glucono-1,5-lactone 6-phosphate + NADPH + H+ (R02736, EC 1.1.1.363, 1.1.1.49). Catalysed by glucose-6-phosphate 1-dehydrogenase: zwf (SCI_1123). Alternatively: beta-D-Glucose 6-phosphate + NAD+ <=> D-Glucono-1,5-lactone 6-phosphate + NADH + H+ (R10907, EC 1.1.1.363). Catalysed by glucose-6-phosphate 1-dehydrogenase: zwf.
2) D-Glucono-1,5-lactone 6-phosphate <=> 6-Phospho-D-gluconate. D-Glucono-1,5-lactone 6-phosphate + H2O <=> 6-Phospho-D-gluconate (R02035, EC 3.1.1.31). Catalysed by 6-phosphogluconolactonase: SCI_0640.
3) 6-Phospho-D-gluconate <=> D-Ribulose 5-phosphate. 6-Phospho-D-gluconate + NADP+ <=> D-Ribulose 5-phosphate + CO2 + NADPH + H+ (R01528, EC 1.1.1.44). Catalysed by 6-phosphogluconate dehydrogenase: gnd (SCI_1517). Alternatively: 6-Phospho-D-gluconate + NAD+ <=> D-Ribulose 5-phosphate + CO2 + NADH + H+ (R10221, EC 1.1.1.343). Catalysed by 6-phosphogluconate dehydrogenase: gnd.
4) D-Ribulose 5-phosphate <=> D-Xylulose 5-phosphate (R01529, EC 5.1.3.1). Catalysed by ribulose-phosphate 3-epimerase: rpe (SCI_0209).
5) From the product of step 3: D-Ribulose 5-phosphate <=> D-Ribose 5-phosphate. D-Ribose 5-phosphate <=> D-Ribulose 5-phosphate (R01056, EC 5.3.1.6). Catalysed by ribose 5-phosphate isomerase A: rpiA (SCI_1340).
6) D-Ribose 5-phosphate + D-Xylulose 5-phosphate <=> Sedoheptulose 7-phosphate + D-Glyceraldehyde 3-phosphate. Sedoheptulose 7-phosphate + D-Glyceraldehyde 3-phosphate <=> D-Ribose 5-phosphate + D-Xylulose 5-phosphate (R01641, EC 2.2.1.1). Catalysed by transketolase: tkt (SCI_1714).
7) Sedoheptulose 7-phosphate + D-Glyceraldehyde 3-phosphate <=> D-Erythrose 4-phosphate + D-Fructose 6-phosphate (R08575, EC 2.2.1.2). Catalysed by transaldolase: fsa (SCI_1360), SCI_1621.
8) D-Erythrose 4-phosphate + D-Xylulose 5-phosphate <=> D-Fructose 6-phosphate + D-Glyceraldehyde 3-phosphate. D-Fructose 6-phosphate + D-Glyceraldehyde 3-phosphate <=> D-Erythrose 4-phosphate + D-Xylulose 5-phosphate (R01067, EC 2.2.1.1). Catalysed by transketolase: tkt.
9) D-Fructose 6-phosphate <=> alpha-D-Glucose 6-phosphate. alpha-D-Glucose 6-phosphate <=> D-Fructose 6-phosphate (R13199, EC 5.3.1.9). Catalysed by glucose-6-phosphate isomerase: pgi (SCI_0169).
10) alpha-D-Glucose 6-phosphate <=> beta-D-Glucose 6-phosphate (R02739, EC 5.3.1.9). Catalysed by glucose-6-phosphate isomerase: pgi.

[Ascorbate degradation, ascorbate => D-xylulose-5P (module M00550, complete in this genome)]
1) Ascorbate <=> L-Ascorbate 6-phosphate. Protein N(pi)-phospho-L-histidine + Ascorbate <=> Protein histidine + L-Ascorbate 6-phosphate (R07671, EC 2.7.1.194). Catalysed by ascorbate PTS system EIIA or EIIAB component: SCI_1624, ptxA (SCI_1720); ascorbate PTS system EIIB component: SCI_1623, SCI_1721; ascorbate PTS system EIIC component: sgaT1 (SCI_1622), sgaT (SCI_1722).
2) L-Ascorbate 6-phosphate <=> 3-Dehydro-L-gulonate 6-phosphate. L-Ascorbate 6-phosphate + H2O <=> 3-Dehydro-L-gulonate 6-phosphate (R07677, EC 3.1.1.-). Catalysed by L-ascorbate 6-phosphate lactonase: SCI_1715.
3) 3-Dehydro-L-gulonate 6-phosphate <=> L-Xylulose 5-phosphate. 3-Dehydro-L-gulonate 6-phosphate + H+ <=> L-Xylulose 5-phosphate + CO2 (R07125, EC 4.1.1.85). Catalysed by 3-dehydro-L-gulonate-6-phosphate decarboxylase: ulaD (SCI_1719).
4) L-Xylulose 5-phosphate <=> L-Ribulose 5-phosphate. L-Ribulose 5-phosphate <=> L-Xylulose 5-phosphate (R03244, EC 5.1.3.22). Catalysed by L-ribulose-5-phosphate 3-epimerase: sga (SCI_1718).
5) L-Ribulose 5-phosphate <=> D-Xylulose 5-phosphate (R05850, EC 5.1.3.4). Catalysed by L-ribulose-5-phosphate 4-epimerase: araD (SCI_1717).

[Phosphate acetyltransferase-acetate kinase pathway, acetyl-CoA => acetate (module M00579, complete in this genome)]
1) Acetyl-CoA <=> Acetyl phosphate. Acetyl-CoA + Orthophosphate <=> CoA + Acetyl phosphate (R00230, EC 2.3.1.8). Catalysed by phosphate acetyltransferase: pta (SCI_0743).
2) Acetyl phosphate <=> Acetate. ATP + Acetate <=> ADP + Acetyl phosphate (R00315, EC 2.7.2.1). Catalysed by acetate kinase: ackA (SCI_1725).

[Reductive pentose phosphate cycle (Calvin cycle) (module M00165, partly present)]
1) CO2 + D-Ribulose 1,5-bisphosphate <=> 3-Phospho-D-glycerate. Reaction R00024. No gene is listed for this step.
2) 3-Phospho-D-glycerate <=> 3-Phospho-D-glyceroyl phosphate. ATP + 3-Phospho-D-glycerate <=> ADP + 3-Phospho-D-glyceroyl phosphate (R01512, EC 2.7.2.3). Catalysed by phosphoglycerate kinase: pgk (SCI_1737).
3) 3-Phospho-D-glyceroyl phosphate <=> D-Glyceraldehyde 3-phosphate. D-Glyceraldehyde 3-phosphate + Orthophosphate + NAD+ <=> 3-Phospho-D-glyceroyl phosphate + NADH + H+ (R01061, EC 1.2.1.12). Catalysed by glyceraldehyde 3-phosphate dehydrogenase (phosphorylating): gap (SCI_0219).
4) D-Glyceraldehyde 3-phosphate <=> Glycerone phosphate (R01015, EC 5.3.1.1). Catalysed by triosephosphate isomerase (TIM): tpiA (SCI_1346), SCI_1931.
5) D-Glyceraldehyde 3-phosphate + Glycerone phosphate <=> D-Fructose 1,6-bisphosphate. D-Fructose 1,6-bisphosphate <=> Glycerone phosphate + D-Glyceraldehyde 3-phosphate (R01068, EC 4.1.2.13). Catalysed by fructose-bisphosphate aldolase, class II: fba (SCI_0374).
6) D-Fructose 1,6-bisphosphate <=> D-Fructose 6-phosphate. D-Fructose 1,6-bisphosphate + H2O <=> D-Fructose 6-phosphate + Orthophosphate (R00762, EC 3.1.3.11). Catalysed by fructose-1,6-bisphosphatase III: SCI_1070.
7) D-Fructose 6-phosphate + D-Glyceraldehyde 3-phosphate <=> D-Erythrose 4-phosphate + D-Xylulose 5-phosphate. Reaction R01067 (tkt), as in step 8 of module M00004.
8) D-Erythrose 4-phosphate + Glycerone phosphate <=> Sedoheptulose 1,7-bisphosphate. Sedoheptulose 1,7-bisphosphate <=> Glycerone phosphate + D-Erythrose 4-phosphate (R01829, EC 4.1.2.13). Catalysed by fructose-bisphosphate aldolase, class II: fba.
9) From the product of step 7: D-Erythrose 4-phosphate + D-Fructose 6-phosphate <=> Sedoheptulose 7-phosphate + D-Glyceraldehyde 3-phosphate. Reaction R08575 (fsa, SCI_1621), as in step 7 of module M00004.
10) From the product of step 8: Sedoheptulose 1,7-bisphosphate <=> Sedoheptulose 7-phosphate. Reaction R01845. No gene is listed for this step.
11) Sedoheptulose 7-phosphate + D-Glyceraldehyde 3-phosphate <=> D-Ribose 5-phosphate + D-Xylulose 5-phosphate. Reaction R01641 (tkt), as in step 6 of module M00004.
12) D-Ribose 5-phosphate <=> D-Ribulose 5-phosphate. Reaction R01056 (rpiA), as in step 5 of module M00004.
13) From the product of step 11: D-Xylulose 5-phosphate <=> D-Ribulose 5-phosphate. Reaction R01529 (rpe), as in step 4 of module M00004.
14) D-Ribulose 5-phosphate <=> D-Ribulose 1,5-bisphosphate. Reaction R01523. No gene is listed for this step.

[Semi-phosphorylative Entner-Doudoroff pathway, gluconate => glycerate-3P (module M00308, partly present)]
1) D-Gluconic acid <=> 2-Dehydro-3-deoxy-D-gluconate. Reaction R01538. No gene is listed for this step.
2) 2-Dehydro-3-deoxy-D-gluconate <=> 2-Dehydro-3-deoxy-6-phospho-D-gluconate. ATP + 2-Dehydro-3-deoxy-D-gluconate <=> ADP + 2-Dehydro-3-deoxy-6-phospho-D-gluconate (R01541, EC 2.7.1.45). Catalysed by 2-dehydro-3-deoxygluconokinase: SCI_1639.
3) 2-Dehydro-3-deoxy-6-phospho-D-gluconate <=> D-Glyceraldehyde 3-phosphate + Pyruvate (R05605, EC 4.1.2.14). Catalysed by 2-dehydro-3-deoxyphosphogluconate aldolase / (4S)-4-hydroxy-2-oxoglutarate aldolase: SCI_1640.
4) D-Glyceraldehyde 3-phosphate <=> 3-Phospho-D-glyceroyl phosphate. Reaction R01061 (gap), as in step 3 of module M00165.
5) 3-Phospho-D-glyceroyl phosphate <=> 3-Phospho-D-glycerate. Reaction R01512 (pgk), as in step 2 of module M00165.

[C4-dicarboxylic acid cycle, phosphoenolpyruvate carboxykinase type (module M00170, partly present)]
1) Phosphoenolpyruvate <=> Oxaloacetate. Orthophosphate + Oxaloacetate <=> H2O + Phosphoenolpyruvate + CO2 (R00345, EC 4.1.1.31). Catalysed by phosphoenolpyruvate carboxylase: ppc (SCI_1350).
2) Oxaloacetate <=> L-Aspartate. Reaction R00355. No gene is listed for this step.
3) L-Aspartate <=> Oxaloacetate. Reaction R00355. No gene is listed for this step.
4) Oxaloacetate <=> Phosphoenolpyruvate. ATP + Oxaloacetate <=> ADP + Phosphoenolpyruvate + CO2 (R00341, EC 4.1.1.49). Catalysed by phosphoenolpyruvate carboxykinase (ATP): pckA (SCI_0500).

[Further reactions]
- Acetyl-CoA <=> Malonyl-CoA. ATP + Acetyl-CoA + HCO3- <=> ADP + Orthophosphate + Malonyl-CoA (R00742, EC 6.4.1.2). Catalysed by acetyl-CoA carboxylase, biotin carboxylase subunit: accC (SCI_0324); acetyl-CoA carboxylase carboxyl transferase subunit alpha: accA (SCI_0326); acetyl-CoA carboxylase carboxyl transferase subunit beta: accD (SCI_0325); acetyl-CoA carboxylase biotin carboxyl carrier protein: accB (SCI_0322).
- Acetoacetyl-CoA <=> Acetyl-CoA. 2 Acetyl-CoA <=> CoA + Acetoacetyl-CoA (R00238, EC 2.3.1.9). Catalysed by acetyl-CoA C-acetyltransferase: SCI_0956.
- 2-Hydroxymuconate <=> gamma-Oxalocrotonate (R03966, EC 5.3.2.6). Catalysed by 4-oxalocrotonate tautomerase: xylH (SCI_0912).
- Acetaldehyde <=> Acetyl-CoA. Acetaldehyde + CoA + NAD+ <=> Acetyl-CoA + NADH + H+ (R00228, EC 1.2.1.10). Catalysed by acetaldehyde dehydrogenase / alcohol dehydrogenase: adhE (SCI_0109).
- 2-Hydroxy-5-methyl-cis,cis-muconate <=> 2-Oxo-5-methyl-cis-muconate (R05389, EC 5.3.2.6). Catalysed by 4-oxalocrotonate tautomerase: xylH.
- Pyruvate <=> Phosphoenolpyruvate. ATP + Pyruvate + Orthophosphate <=> AMP + Phosphoenolpyruvate + Diphosphate (R00206, EC 2.7.9.1). Catalysed by pyruvate, orthophosphate dikinase: ppdK (SCI_1073).
- 2-Oxoglutarate <=> L-Glutamate. L-Glutamate + NADP+ + H2O <=> 2-Oxoglutarate + Ammonia + NADPH + H+ (R00248, EC 1.4.1.4). Catalysed by glutamate dehydrogenase (NADP+): gdhA (SCI_0263).
- Glutaryl-CoA <=> Crotonoyl-CoA. Glutaryl-CoA + Electron-transferring flavoprotein <=> Crotonoyl-CoA + Reduced electron-transferring flavoprotein + CO2 (R02488, EC 1.3.8.6). Catalysed by glutaryl-CoA dehydrogenase: SCI_0958.
- L-Lysine <=> D-Lysine (R00460, EC 5.1.1.10). Catalysed by amino-acid racemase: SCI_0061.
- Glycine <=> L-Serine. 5,10-Methylenetetrahydrofolate + Glycine + H2O <=> Tetrahydrofolate + L-Serine (R00945, EC 2.1.2.1). Catalysed by glycine hydroxymethyltransferase: glyA (SCI_0917).
- D-Glycerate <=> 2-Phospho-D-glycerate. D-Glycerate + ATP <=> 2-Phospho-D-glycerate + ADP (R08572, EC 2.7.1.165). Catalysed by glycerate 2-kinase: SCI_1095.
- 2-Phospho-D-glycerate <=> Phosphoenolpyruvate. 2-Phospho-D-glycerate <=> Phosphoenolpyruvate + H2O (R00658, EC 4.2.1.11). Catalysed by enolase 1/2/3: eno (SCI_0984).
- (3S)-3-Hydroxyadipyl-CoA <=> 3-Oxoadipyl-CoA. (3S)-3-Hydroxyadipyl-CoA + NAD+ <=> 3-Oxoadipyl-CoA + NADH + H+ (R06941, EC 1.1.1.157). Catalysed by 3-hydroxybutyryl-CoA dehydrogenase: hbd (SCI_0957).
- Formate + Tetrahydrofolate <=> 10-Formyltetrahydrofolate. Tetrahydrofolate + Formate + ATP <=> ADP + Orthophosphate + 10-Formyltetrahydrofolate (R00943, EC 6.3.4.3). Catalysed by formate--tetrahydrofolate ligase: fhs (SCI_0750).
- 10-Formyltetrahydrofolate <=> 5,10-Methenyltetrahydrofolate. 5,10-Methenyltetrahydrofolate + H2O <=> 10-Formyltetrahydrofolate + H+ (R01655, EC 3.5.4.9). Catalysed by methylenetetrahydrofolate dehydrogenase (NADP+) / methenyltetrahydrofolate cyclohydrolase: folD (SCI_1463).
- 5,10-Methenyltetrahydrofolate <=> 5,10-Methylenetetrahydrofolate. 5,10-Methylenetetrahydrofolate + NADP+ <=> 5,10-Methenyltetrahydrofolate + NADPH (R01220, EC 1.5.1.5). Catalysed by methylenetetrahydrofolate dehydrogenase (NADP+) / methenyltetrahydrofolate cyclohydrolase: folD.
- L-Aspartate <=> 4-Phospho-L-aspartate. ATP + L-Aspartate <=> ADP + 4-Phospho-L-aspartate (R00480, EC 2.7.2.4). Catalysed by aspartate kinase: lysC (SCI_0313).
- 4-Phospho-L-aspartate <=> L-Aspartate 4-semialdehyde. L-Aspartate 4-semialdehyde + Orthophosphate + NADP+ <=> 4-Phospho-L-aspartate + NADPH + H+ (R02291, EC 1.2.1.11). Catalysed by aspartate-semialdehyde dehydrogenase: asd (SCI_0754).
- D-Fructose 6-phosphate <=> D-Fructose 1,6-bisphosphate. ATP + D-Fructose 6-phosphate <=> ADP + D-Fructose 1,6-bisphosphate (R00756, EC 2.7.1.11). Catalysed by 6-phosphofructokinase 1: pfkA (SCI_0714).
- Pyruvate <=> Phosphoenolpyruvate. ATP + Pyruvate <=> ADP + Phosphoenolpyruvate (R00200, EC 2.7.1.40). Catalysed by pyruvate kinase: pyk (SCI_0715).
- Pyruvate <=> Acetyl-CoA. Pyruvate + CoA + NAD+ <=> Acetyl-CoA + CO2 + NADH + H+ (R00209, EC 1.2.1.104). Catalysed by pyruvate dehydrogenase E1 component subunit alpha: acoA (SCI_0939); pyruvate dehydrogenase E1 component subunit beta: acoB (SCI_0938); dihydrolipoyl dehydrogenase: acoL (SCI_0936); pyruvate dehydrogenase E2 component (dihydrolipoyllysine-residue acetyltransferase): acoC (SCI_0937).
- Pyruvate <=> Acetyl-CoA. Acetyl-CoA + Formate <=> CoA + Pyruvate (R00212, EC 2.3.1.54). Catalysed by formate C-acetyltransferase: pfl (SCI_0250).
- (S)-3-Hydroxybutanoyl-CoA <=> Acetoacetyl-CoA. (S)-3-Hydroxybutanoyl-CoA + NADP+ <=> Acetoacetyl-CoA + NADPH + H+ (R01976, EC 1.1.1.157). Catalysed by 3-hydroxybutyryl-CoA dehydrogenase: hbd.
- 2-Oxoglutarate <=> Succinyl-CoA. 2-Oxoglutarate + CoA + NAD+ <=> Succinyl-CoA + CO2 + NADH + H+ (R08549, EC 1.2.1.105). Catalysed by dihydrolipoyl dehydrogenase: acoL.
- D-Ribose 5-phosphate <=> 5-Phospho-alpha-D-ribose 1-diphosphate. ATP + D-Ribose 5-phosphate <=> AMP + 5-Phospho-alpha-D-ribose 1-diphosphate (R01049, EC 2.7.6.1). Catalysed by ribose-phosphate pyrophosphokinase: prs1 (SCI_0041), SCI_0738.
- L-Serine <=> O-Acetyl-L-serine. L-Serine + Acetyl-CoA <=> O-Acetyl-L-serine + CoA (R00586, EC 2.3.1.30). Catalysed by serine O-acetyltransferase: cysE (SCI_1655).
- Hydrogen sulfide + O-Acetyl-L-serine <=> Acetate + L-Cysteine. O-Acetyl-L-serine + Hydrogen sulfide <=> L-Cysteine + Acetate (R00897, EC 2.5.1.47). Catalysed by cysteine synthase: cysK (SCI_0460).
- L-Serine <=> 5,10-Methylenetetrahydromethanopterin. L-Serine + 5,6,7,8-Tetrahydromethanopterin <=> 5,10-Methylenetetrahydromethanopterin + Glycine + H2O (R09099, EC 2.1.2.1). Catalysed by glycine hydroxymethyltransferase: glyA.
- 2-Phospho-D-glycerate <=> 3-Phospho-D-glycerate (R01518, EC 5.4.2.11). Catalysed by 2,3-bisphosphoglycerate-dependent phosphoglycerate mutase: SCI_0706, gpmA (SCI_1447).
- alpha-D-Glucose 6-phosphate <=> beta-D-Fructose 6-phosphate (R02740, EC 5.3.1.9). Catalysed by glucose-6-phosphate isomerase: pgi.
- L-2,4-Diaminobutanoate <=> 1,3-Diaminopropane. L-2,4-Diaminobutanoate <=> 1,3-Diaminopropane + CO2 (R07650, EC 4.1.1.86). Catalysed by L-2,4-diaminobutyrate decarboxylase: gadA (SCI_1172).
- Ammonia <=> L-Glutamine. ATP + L-Glutamate + Ammonia <=> ADP + Orthophosphate + L-Glutamine (R00253, EC 6.3.1.2). Catalysed by glutamine synthetase: glnA (SCI_1734).
- 3'-Phosphoadenylyl sulfate <=> Adenylyl sulfate. 3'-Phosphoadenylyl sulfate + H2O <=> Adenylyl sulfate + Orthophosphate (R00508, EC 3.1.3.7). Catalysed by bifunctional oligoribonuclease and PAP phosphatase NrnA: SCI_1377.
- Carbamoyl phosphate <=> Ammonia + CO2. ATP + Ammonia + HCO3- <=> ADP + Carbamoyl phosphate + H2O (R00150, EC 2.7.2.2). Catalysed by carbamate kinase: arcC (SCI_0596).
- D-Glucose 1-phosphate <=> UDP-glucose. UTP + D-Glucose 1-phosphate <=> Diphosphate + UDP-glucose (R00289, EC 2.7.7.9). Catalysed by UTP--glucose-1-phosphate uridylyltransferase: galU (SCI_1751).
- UDP-glucose <=> UDP-glucuronate. UDP-glucose + H2O + 2 NAD+ <=> UDP-glucuronate + 2 NADH + 2 H+ (R00286, EC 1.1.1.22). Catalysed by UDPglucose 6-dehydrogenase: SCI_0838.
- O-Phospho-L-serine <=> L-Serine. O-Phospho-L-serine + H2O <=> L-Serine + Orthophosphate (R00582, EC 3.1.3.3). Catalysed by phosphoserine phosphatase: serB (SCI_1096).
- Ethanol <=> Acetaldehyde. Ethanol + NAD+ <=> Acetaldehyde + NADH + H+ (R00754, EC 1.1.1.1). Catalysed by acetaldehyde dehydrogenase / alcohol dehydrogenase: adhE; alcohol dehydrogenase, propanol-preferring: adhP (SCI_0333).
- D-Fructose 1-phosphate <=> Glycerone phosphate. D-Fructose 1-phosphate <=> Glycerone phosphate + D-Glyceraldehyde (R02568, EC 4.1.2.13). Catalysed by fructose-bisphosphate aldolase, class II: fba.
- alpha-D-Glucose <=> beta-D-Glucose (R01602, EC 5.1.3.3). Catalysed by aldose 1-epimerase: galM (SCI_0077).
- beta-D-Glucose <=> beta-D-Glucose 6-phosphate. ATP + beta-D-Glucose <=> ADP + beta-D-Glucose 6-phosphate (R01600, EC 2.7.1.2). Catalysed by glucokinase: glcK (SCI_1017).
- alpha-D-Glucose <=> alpha-D-Glucose 6-phosphate. ATP + alpha-D-Glucose <=> ADP + alpha-D-Glucose 6-phosphate (R01786, EC 2.7.1.2). Catalysed by glucokinase: glcK.
- D-Glucose 1-phosphate <=> alpha-D-Glucose 6-phosphate (R00959, EC 5.4.2.2). Catalysed by phosphoglucomutase: SCI_0682, pgm (SCI_0746).
- Butanal <=> Butanoyl-CoA. Butanal + CoA + NAD+ <=> Butanoyl-CoA + NADH + H+ (R01172, EC 1.2.1.10). Catalysed by acetaldehyde dehydrogenase / alcohol dehydrogenase: adhE.
- Benzoyl phosphate <=> Benzoate. Benzoyl phosphate + H2O <=> Benzoate + Orthophosphate (R01421, EC 3.6.1.7). Catalysed by acylphosphatase: acyP (SCI_1500).
- L-Homoserine <=> O-Phospho-L-homoserine. ATP + L-Homoserine <=> ADP + O-Phospho-L-homoserine (R01771, EC 2.7.1.39). Catalysed by homoserine kinase: thrB (SCI_0774).
- O-Phospho-L-homoserine <=> L-Threonine. O-Phospho-L-homoserine + H2O <=> L-Threonine + Orthophosphate (R01466, EC 4.2.3.1). Catalysed by threonine synthase: thrC (SCI_0129).
- L-Homoserine <=> L-Aspartate 4-semialdehyde. L-Homoserine + NAD+ <=> L-Aspartate 4-semialdehyde + NADH + H+ (R01773, EC 1.1.1.3). Catalysed by homoserine dehydrogenase: hom (SCI_0773).
- L-Homoserine <=> L-Aspartate 4-semialdehyde. L-Homoserine + NADP+ <=> L-Aspartate 4-semialdehyde + NADPH + H+ (R01775, EC 1.1.1.3). Catalysed by homoserine dehydrogenase: hom.
- (S)-Lactate <=> Pyruvate. (S)-Lactate + NAD+ <=> Pyruvate + NADH + H+ (R00703, EC 1.1.1.27). Catalysed by L-lactate dehydrogenase: ldh (SCI_0962).
- (S)-Lactate <=> (S)-Malate. (S)-Malate <=> (S)-Lactate + CO2 (R11074, EC 4.1.1.101). Catalysed by malolactic enzyme: mleS (SCI_1645).
- N-Succinyl-LL-2,6-diaminoheptanedioate <=> LL-2,6-Diaminoheptanedioate. N-Succinyl-LL-2,6-diaminoheptanedioate + H2O <=> Succinate + LL-2,6-Diaminoheptanedioate (R02734, EC 3.5.1.18). Catalysed by succinyl-diaminopimelate desuccinylase: SCI_1551.
- D-Fructose <=> D-Fructose 1-phosphate. Protein N(pi)-phospho-L-histidine + D-Fructose <=> Protein histidine + D-Fructose 1-phosphate (R03232, EC 2.7.1.202). Catalysed by fructose PTS system EIIBC or EIIC component: fruA (SCI_0687).
- trans-3-Chloro-2-propene-1-ol <=> trans-3-Chloroallyl aldehyde. trans-3-Chloro-2-propene-1-ol + NAD+ <=> trans-3-Chloroallyl aldehyde + NADH + H+ (R05233, EC 1.1.1.1). Catalysed by acetaldehyde dehydrogenase / alcohol dehydrogenase: adhE; alcohol dehydrogenase, propanol-preferring: adhP.
- cis-3-Chloro-2-propene-1-ol <=> cis-3-Chloroallyl aldehyde. cis-3-Chloro-2-propene-1-ol + NAD+ <=> cis-3-Chloroallyl aldehyde + NADH + H+ (R05234, EC 1.1.1.1). Catalysed by acetaldehyde dehydrogenase / alcohol dehydrogenase: adhE; alcohol dehydrogenase, propanol-preferring: adhP.
- 1-Hydroxymethylnaphthalene <=> 1-Naphthaldehyde. 1-Hydroxymethylnaphthalene + NAD+ <=> 1-Naphthaldehyde + NADH + H+ (R06917, EC 1.1.1.1). Catalysed by acetaldehyde dehydrogenase / alcohol dehydrogenase: adhE; alcohol dehydrogenase, propanol-preferring: adhP.
- (2-Naphthyl)methanol <=> 2-Naphthaldehyde. (2-Naphthyl)methanol + NAD+ <=> 2-Naphthaldehyde + NADH + H+ (R06927, EC 1.1.1.1). Catalysed by acetaldehyde dehydrogenase / alcohol dehydrogenase: adhE; alcohol dehydrogenase, propanol-preferring: adhP.
- 3-Hydroxy-5-oxohexanoate <=> 3-Hydroxy-5-oxohexanoyl-CoA. 3-Hydroxy-5-oxohexanoate + Acetyl-CoA <=> 3-Hydroxy-5-oxohexanoyl-CoA + Acetate (R07832, EC 2.8.3.8). Catalysed by acetate CoA/acetoacetate CoA-transferase alpha subunit: ctfA (SCI_0954); acetate CoA/acetoacetate CoA-transferase beta subunit: cftB (SCI_0953).

[Modules complete in this genome]
- Pentose phosphate pathway (Pentose phosphate cycle) (M00004)
- Pentose phosphate pathway, oxidative phase, glucose-6P => ribulose-5P (M00006)
- Pentose phosphate pathway, non-oxidative phase, fructose-6P => ribose-5P (M00007)
- Ascorbate degradation, ascorbate => D-xylulose-5P (M00550)
- Phosphate acetyltransferase-acetate kinase pathway, acetyl-CoA => acetate (M00579)
